Thiamine metabolism - Mycoplasmopsis bovis PG45
KEGG pathway mbv00730
Organism: Mycoplasmopsis bovis PG45 (Prokaryotes > Bacteria > Mycoplasmatota > Mycoplasmopsis)
Derived from the reference map by orthology, which does not show that the pathway is active here.
Class: Metabolism > Metabolism of cofactors and vitamins

[Reactions]
Adenylyl-[sulfur-carrier protein] => Thiocarboxy-[sulfur-carrier protein]. [Enzyme]-S-sulfanylcysteine + Adenylyl-[sulfur-carrier protein] + Reduced acceptor <=> AMP + Thiocarboxy-[sulfur-carrier protein] + [Enzyme]-cysteine + Acceptor (R07461, EC 2.8.1.4). Catalysed by tRNA uracil 4-sulfurtransferase: thiI (MBOVPG45_0140).
Thiamin monophosphate => Thiamine. Thiamin monophosphate + H2O <=> Thiamine + Orthophosphate (R02135, EC 3.1.3.100). Catalysed by ribosome biogenesis GTPase / thiamine phosphate phosphatase: rsgA (MBOVPG45_0628).
Thiamin diphosphate => Thiamin monophosphate. Thiamin diphosphate + H2O <=> Thiamin monophosphate + Orthophosphate (R00615, EC 3.6.1.-). Catalysed by ribosome biogenesis GTPase / thiamine phosphate phosphatase: rsgA.
Thiamin diphosphate => Thiamin triphosphate. Thiamin diphosphate + ADP <=> Thiamin triphosphate + AMP (R11319, EC 2.7.4.3). Catalysed by adenylate kinase: adk (MBOVPG45_0288).
